Cardiolipin Biosynthesis CL(14:0/18:2(9Z,11Z)/i-20:0/21:0) (SMP0201079, PW202772)

Organism: Homo sapiens
Category: Metabolite Pathway / Metabolic

Summary:
Cardiolipin (CL) is an important component of the inner mitochondrial membrane where it constitutes about 20% of the total lipid composition. It is essential for the optimal function of numerous enzymes that are involved in mitochondrial energy metabolism (Wikipedia). Cardiolipin biosynthesis occurs mainly in the mitochondria, but there also exists an alternative synthesis route for CDP-diacylglycerol that takes place in the endoplasmic reticulum. This second route may supplement this pathway. All membrane-localized enzymes are coloured dark green in the image. First, dihydroxyacetone phosphate (or glycerone phosphate) from glycolysis is used by the cytosolic enzyme glycerol-3-phosphate dehydrogenase [NAD(+)] to synthesize sn-glycerol 3-phosphate. Second, the mitochondrial outer membrane enzyme glycerol-3-phosphate acyltransferase esterifies an acyl-group to the sn-1 position of sn-glycerol 3-phosphate to form 1-acyl-sn-glycerol 3-phosphate (lysophosphatidic acid or LPA). Third, the enzyme 1-acyl-sn-glycerol-3-phosphate acyltransferase converts LPA into phosphatidic acid (PA or 1,2-diacyl-sn-glycerol 3-phosphate) by esterifying an acyl-group to the sn-2 position of the glycerol backbone. PA is then transferred to the inner mitochondrial membrane to continue cardiolipin synthesis. Fourth, magnesium-dependent phosphatidate cytidylyltransferase catalyzes the conversion of PA into CDP-diacylglycerol. Fifth, CDP-diacylglycerol--glycerol-3-phosphate 3-phosphatidyltransferase synthesizes phosphatidylglycerophosphate (PGP). Sixth, phosphatidylglycerophosphatase and protein-tyrosine phosphatase dephosphorylates PGP to form phosphatidylglycerol (PG). Last, cardiolipin synthase catalyzes the synthesis of cardiolipin by transferring a phosphatidyl group from a second CDP-diacylglycerol to PG. It requires a divalent metal cation cofactor.

References:
PMID 16678169, PMID 21173190, PMID 22409430, PMID 18238778, PMID 16460752, PMID 24549054, PMID 7772607, PMID 14702039, PMID 17974005